A KEGG organism pathway
Organism: Psychrobacter sp. PRwf-1 (Prokaryotes > Bacteria > other Gammaproteobacteria > Psychrobacter)
Genes are placed on KEGG's reference pathway by orthology. The organism may not use every step.

Reaction sequence 1 (genes listed for only part of it)
1. Chorismate <=> 4-Hydroxybenzoate. 4-Hydroxybenzoate + Pyruvate <=> Chorismate (R01302, EC 4.1.3.40). Catalysed by chorismate lyase: PsycPRwf_2084.
2. 4-Hydroxybenzoate + all-trans-Polyprenyl diphosphate => 4-Hydroxy-3-polyprenylbenzoate. all-trans-Polyprenyl diphosphate + 4-Hydroxybenzoate <=> 4-Hydroxy-3-polyprenylbenzoate + Diphosphate (R05000, EC 2.5.1.39). Catalysed by 4-hydroxybenzoate polyprenyltransferase: PsycPRwf_0482.
3. 4-Hydroxy-3-polyprenylbenzoate => 2-Polyprenylphenol. Reaction R04985. No gene is listed for this step.
4. 2-Polyprenylphenol => 2-Polyprenyl-6-hydroxyphenol. 2-Polyprenylphenol + NADPH + H+ + Oxygen <=> 2-Polyprenyl-6-hydroxyphenol + NADP+ + H2O (R08768, EC 1.14.13.240). Catalysed by 2-polyprenylphenol 6-hydroxylase: PsycPRwf_1968.
5. 2-Polyprenyl-6-hydroxyphenol => 2-Polyprenyl-6-methoxyphenol. 2-Polyprenyl-6-hydroxyphenol + S-Adenosyl-L-methionine <=> 2-Polyprenyl-6-methoxyphenol + S-Adenosyl-L-homocysteine (R08769, EC 2.1.1.222). Catalysed by 2-polyprenyl-6-hydroxyphenyl methylase / 3-demethylubiquinone-9 3-methyltransferase: PsycPRwf_2117.
6. 2-Polyprenyl-6-methoxyphenol => 2-Methoxy-6-all-trans-polyprenyl-1,4-benzoquinol. 2-Polyprenyl-6-methoxyphenol + Oxygen <=> 2-Methoxy-6-all-trans-polyprenyl-1,4-benzoquinol + H2O (R12658, EC 1.14.13.-). Catalysed by 2-octaprenyl-6-methoxyphenol hydroxylase: PsycPRwf_1969.
7. 2-Methoxy-6-all-trans-polyprenyl-1,4-benzoquinol => 5-Methoxy-2-methyl-3-(all-trans-polyprenyl)benzene-1,4-diol. S-Adenosyl-L-methionine + 2-Methoxy-6-all-trans-polyprenyl-1,4-benzoquinol <=> S-Adenosyl-L-homocysteine + 5-Methoxy-2-methyl-3-(all-trans-polyprenyl)benzene-1,4-diol (R09737, EC 2.1.1.201). Catalysed by demethylmenaquinone methyltransferase / 2-methoxy-6-polyprenyl-1,4-benzoquinol methylase: PsycPRwf_0785.
8. 5-Methoxy-2-methyl-3-(all-trans-polyprenyl)benzene-1,4-diol => 3-Demethylubiquinol. 5-Methoxy-2-methyl-3-(all-trans-polyprenyl)benzene-1,4-diol + Reduced acceptor + Oxygen <=> 3-Demethylubiquinol + Acceptor + H2O (R12067, EC 1.14.99.60). Catalysed by 3-demethoxyubiquinol 3-hydroxylase: PsycPRwf_0926.
9. 3-Demethylubiquinol => Ubiquinol. S-Adenosyl-L-methionine + 3-Demethylubiquinol <=> S-Adenosyl-L-homocysteine + Ubiquinol (R12657, EC 2.1.1.64). Catalysed by 2-polyprenyl-6-hydroxyphenyl methylase / 3-demethylubiquinone-9 3-methyltransferase: PsycPRwf_2117.

Further reactions
Demethylmenaquinol => Menaquinol. Demethylmenaquinol + S-Adenosyl-L-methionine <=> Menaquinol + S-Adenosyl-L-homocysteine (R09736, EC 2.1.1.163). Catalysed by demethylmenaquinone methyltransferase / 2-methoxy-6-polyprenyl-1,4-benzoquinol methylase: PsycPRwf_0785.
Phylloquinone => Phylloquinol. Phylloquinone + NADH + H+ <=> Phylloquinol + NAD+ (R03816, EC 1.6.5.2). Catalysed by NAD(P)H dehydrogenase (quinone): PsycPRwf_0631, PsycPRwf_1570.
Links 2-Polyprenyl-3-methyl-6-methoxy-1,4-benzoquinone and 2-Polyprenyl-3-methyl-5-hydroxy-6-methoxy-1,4-benzoquinone. 2-Polyprenyl-3-methyl-6-methoxy-1,4-benzoquinone + Reduced acceptor + Oxygen <=> 2-Polyprenyl-3-methyl-5-hydroxy-6-methoxy-1,4-benzoquinone + Acceptor + H2O (R08775, EC 1.14.13.-). Catalysed by 3-demethoxyubiquinol 3-hydroxylase: PsycPRwf_0926.
Menaquinone => Menaquinol. Menaquinone + H+ + NADH <=> Menaquinol + NAD+ (R02964, EC 1.6.5.2). Catalysed by NAD(P)H dehydrogenase (quinone): PsycPRwf_0631, PsycPRwf_1570.
3-(4-Hydroxyphenyl)pyruvate => Homogentisate. 3-(4-Hydroxyphenyl)pyruvate + Oxygen <=> Homogentisate + CO2 (R02521, EC 1.13.11.27). Catalysed by 4-hydroxyphenylpyruvate dioxygenase: PsycPRwf_1040.
2-Polyprenyl-6-methoxyphenol + Oxygen <=> 2-Polyprenyl-6-methoxy-1,4-benzoquinone + H2O (R08773, EC 1.14.13.-). Catalysed by 2-octaprenyl-6-methoxyphenol hydroxylase: PsycPRwf_1969.
2-Polyprenyl-6-methoxy-1,4-benzoquinone + S-Adenosyl-L-methionine <=> 2-Polyprenyl-3-methyl-6-methoxy-1,4-benzoquinone + S-Adenosyl-L-homocysteine (R08774). Catalysed by demethylmenaquinone methyltransferase / 2-methoxy-6-polyprenyl-1,4-benzoquinol methylase: PsycPRwf_0785.

This pathway is Ubiquinone and other terpenoid-quinone biosynthesis - Psychrobacter sp. PRwf-1.
KEGG pathway prw00130
Class: Metabolism > Metabolism of cofactors and vitamins

Ubiquinone (UQ), also called coenzyme Q, and plastoquinone (PQ) are electron carriers in oxidative phosphorylation and photosynthesis, respectively. The quinoid nucleus of ubiquinone is derived from the shikimate pathway; 4-hydroxybenzoate is directly formed from chorismate in bacteria, while it can be formed from either chorismate or tyrosine in yeast. The following biosynthesis of terpenoid moiety involves reactions of prenylation, decarboxylation, and three hydroxylations alternating with three methylations. The order of these reactions are somewhat different between bacteria and yeast. Phylloquinone (vitamin K1), menaquinone (vitamin K2), and tocopherol (vitamin E) are fat-soluble vitamins. Phylloquinone is a compound present in all photosynthetic plants serving as a cofactor for photosystem I-mediated electron transport. Menaquinone is an obligatory component of the electron-transfer pathway in bacteria.
